1316411.3 (emmamglass/Bacterial_Pathogens_GENRE_Database): Pyrimidine metabolism
Organism: Streptococcus sp. HSISS2
72 reactions and 77 genes.
The model file names no subsystems; reactions are grouped by the subsystem or pathway that their identifiers have in BiGG, VMH, KEGG or MetaCyc, so a group may be only a fragment of its pathway.
Gene identifiers with a prefix, such as seqi:A6J79_02250, appear to be sequence matches in KEGG and can belong to other species.

1. UTP:RNA uridylyltransferase, EC 2.7.7.48, 2.7.7.52, 2.7.7.6
   PPi => UTP  (cytosol)
   Genes: seqi:A6J79_02250 or ste:STER_0192 or ssr:SALIVB_2005 or stf:Ssal_00110 or stf:Ssal_00637 or stc:str1908 or coo:CCU_27490

2. UTP:cytidine 5'-phosphotransferase, EC 2.7.1.48
   UTP + Cytidine <=> UDP + CMP + H+  (cytosol)
   Genes: lwa:SAMEA4504053_2051 or stj:SALIVA_0810

3. UTP:uridine 5'-phosphotransferase, EC 2.7.1.48
   UTP + Uridine <=> UDP + H+ + UMP  (cytosol)
   Genes: lwa:SAMEA4504053_2051 or stj:SALIVA_0810

4. Rxnqt-4150, EC 3.1.3.5
   UMP + H2O => Phosphate + Uridine  (cytosol)
   Genes: paee:R70331_06225 or seqi:A6J79_08225 or llm:llmg_0192 or bih:BIP78_1623

5. Uridine:Phosphate Alpha-D-Ribosyltransferase, EC 2.4.2.2, 2.4.2.3
   Uridine + Phosphate <=> Uracil + Ribose 1-phosphate  (cytosol)
   Genes: atm:ANT_25940 or spoa:EQM13_03920 or stf:Ssal_00947

6. deoxyuridine:orthophosphate 2-deoxy-D-ribosyltransferase, EC 2.4.2.1, 2.4.2.23, 2.4.2.3
   Deoxyuridine + Phosphate <=> Uracil + deoxyribose-1-phosphate  (cytosol)
   Genes: atm:ANT_25940 or stf:Ssal_01032 or spoa:EQM13_03920 or ssr:SALIVB_0942 or stf:Ssal_00947

7. UMP diphosphorylase, EC 2.4.2.9
   Uracil + PRPP => PPi + H+ + UMP  (cytosol)
   Genes: ssr:SALIVB_0353 or ssr:SALIVB_1567

8. Ump Kinase, EC 2.7.4.14, 2.7.4.22, 2.7.4.4
   ATP + H+ + UMP <=> ADP + UDP  (cytosol)
   Genes: ssr:SALIVB_1120 or ssr:SALIVB_0434

9. ITP:uridine 5'-phosphotransferase, EC 2.7.1.48
   ITP + Uridine <=> H+ + IDP + UMP  (cytosol)
   Genes: lwa:SAMEA4504053_2051 or stj:SALIVA_0810

10. ITP:cytidine 5'-phosphotransferase, EC 2.7.1.48
   ITP + Cytidine <=> CMP + H+ + IDP  (cytosol)
   Genes: lwa:SAMEA4504053_2051 or stj:SALIVA_0810

11. dUTP:uridine 5'-phosphotransferase, EC 2.7.1.48
   Uridine + dUTP <=> H+ + UMP + dUDP  (cytosol)
   Genes: lwa:SAMEA4504053_2051 or stj:SALIVA_0810

12. dGTP:uridine 5'-phosphotransferase, EC 2.7.1.48
   dGTP + Uridine <=> H+ + UMP + dGDP  (cytosol)
   Genes: lwa:SAMEA4504053_2051 or stj:SALIVA_0810

13. GTP:uridine 5'-phosphotransferase, EC 2.7.1.48
   GTP + Uridine <=> GDP + H+ + UMP  (cytosol)
   Genes: lwa:SAMEA4504053_2051 or stj:SALIVA_0810

14. dCTP:uridine 5'-phosphotransferase, EC 2.7.1.48
   Uridine + dCTP <=> H+ + UMP + dCDP  (cytosol)
   Genes: lwa:SAMEA4504053_2051 or stj:SALIVA_0810

15. dTTP:uridine 5'-phosphotransferase, EC 2.7.1.48
   Uridine + TTP <=> H+ + UMP + dTDP  (cytosol)
   Genes: lwa:SAMEA4504053_2051 or stj:SALIVA_0810

16. ATP:uridine 5'-phosphotransferase, EC 2.7.1.48
   ATP + Uridine <=> ADP + H+ + UMP  (cytosol)
   Genes: lwa:SAMEA4504053_2051 or stj:SALIVA_0810

17. dATP:uridine 5'-phosphotransferase, EC 2.7.1.48
   dATP + Uridine <=> H+ + UMP + dADP  (cytosol)
   Genes: lwa:SAMEA4504053_2051 or stj:SALIVA_0810

18. dATP:cytidine 5'-phosphotransferase, EC 2.7.1.48
   dATP + Cytidine <=> CMP + H+ + dADP  (cytosol)
   Genes: lwa:SAMEA4504053_2051 or stj:SALIVA_0810

19. dTTP:cytidine 5'-phosphotransferase, EC 2.7.1.48
   TTP + Cytidine <=> dTDP + CMP + H+  (cytosol)
   Genes: lwa:SAMEA4504053_2051 or stj:SALIVA_0810

20. Dtdp Phosphotransferase, EC 2.7.4.6
   ATP + dTDP <=> ADP + TTP  (cytosol)
   Genes: strs:SSAL8618_05765

21. Thymidylate Kinase, EC 2.7.4.12, 2.7.4.13, 2.7.4.9
   ATP + H+ + dTMP <=> ADP + dTDP  (cytosol)
   Genes: ssr:SALIVB_1598 or seqi:A6J79_05385

22. 2'-Deoxycytidine diphosphate:oxidized-thioredoxin 2'-oxidoreductase, EC 1.17.4.1
   CDP + trdrd <=> dCDP + H2O + trdox  (cytosol)
   Genes: abi:Aboo_1160 or stf:Ssal_01369 or saf:SULAZ_0115 or jpo:G7058_09485 or seqi:A6J79_06865

23. dCDP nucleotidohydrolase, EC 3.6.1.12, 3.6.1.6
   H2O + dCDP => Phosphate + 2 H+ + dCMP  (cytosol)
   Genes: sulf:CAP31_09545

24. Dcmp Aminohydrolase, EC 3.5.4.12
   dCMP + H2O + H+ <=> dUMP + NH3  (cytosol)
   Genes: ssah:HSISS4_01647

25. 5'-Nucleotidase (Dump), EC 3.1.3.5
   H2O + dUMP => Phosphate + Deoxyuridine  (cytosol)
   Genes: paee:R70331_06225 or seqi:A6J79_08225 or llm:llmg_0192 or bih:BIP78_1623

26. Deoxycytidine aminohydrolase, EC 3.5.4.14, 3.5.4.5
   H2O + H+ + Deoxycytidine <=> NH3 + Deoxyuridine  (cytosol)
   Genes: sip:N597_01775 or strs:SSAL8618_06055 or sagp:V193_04415

27. ATP:deoxyuridine 5'-phosphotransferase, EC 2.7.1.21
   ATP + Deoxyuridine <=> ADP + H+ + dUMP  (cytosol)
   Genes: stj:SALIVA_1264

28. 5,10-Methylenetetrahydrofolate:dUMP C-methyltransferase, EC 2.1.1.45
   5-10-Methylenetetrahydrofolate + dUMP => dTMP + Dihydrofolate  (cytosol)
   Genes: seqi:A6J79_05865

29. 5'-nucleotidase (dTMP), EC 3.1.3.35, 3.1.3.5
   dTMP + H2O => Thymidine + Phosphate  (cytosol)
   Genes: paee:R70331_06225 or seqi:A6J79_08225 or llm:llmg_0192 or bih:BIP78_1623

30. ATP:thymidine 5'-phosphotransferase, EC 2.7.1.21
   Thymidine + ATP <=> dTMP + ADP + H+  (cytosol)
   Genes: stj:SALIVA_1264

31. Thymidine:Phosphate Deoxy-Alpha-D-Ribosyltransferase, EC 2.4.2.2, 2.4.2.4
   Phosphate + Thymidine <=> Thymine + deoxyribose-1-phosphate  (cytosol)
   Genes: stf:Ssal_00947

32. ATP:dUMP phosphotransferase, EC 2.7.4.4, 2.7.4.9
   ATP + H+ + dUMP <=> ADP + dUDP  (cytosol)
   Genes: ssr:SALIVB_1598 or seqi:A6J79_05385

33. 2'-Deoxyuridine 5'-diphosphate:oxidized-thioredoxin, EC 1.17.4.1
   UDP + trdrd <=> dUDP + H2O + trdox  (cytosol)
   Genes: abi:Aboo_1160 or stf:Ssal_01369 or saf:SULAZ_0115 or jpo:G7058_09485 or seqi:A6J79_06865

34. dUTP:cytidine 5'-phosphotransferase, EC 2.7.1.48
   dUTP + Cytidine <=> CMP + H+ + dUDP  (cytosol)
   Genes: lwa:SAMEA4504053_2051 or stj:SALIVA_0810

35. Dudp Phosphotransferase, EC 2.7.4.6
   ATP + dUDP <=> ADP + dUTP  (cytosol)
   Genes: strs:SSAL8618_05765

36. Dutp Pyrophosphatase, EC 3.6.1.19, 3.6.1.23
   dUTP + H2O => PPi + 2 H+ + dUMP  (cytosol)
   Genes: ssr:SALIVB_1964 or strs:SSAL8618_01610 or htq:FRZ44_51300 or ntr:B0W44_04475 or aaxa:NCTC10138_00612

37. Thioredoxin Reductase (Nadph), EC 1.6.4.5, 1.8.1.9
   trdox + NADPH + H+ <=> trdrd + NADP  (cytosol)
   Genes: git:C6V83_10585 or tfa:BW733_11380 or ssr:SALIVB_1768 or taci:TDSAC_0959 or psea:WY02_20025 or bprc:D521_1445

38. 5'-Nucleotidase (Dcmp), EC 3.1.3.-, 3.1.3.5
   H2O + dCMP => Deoxycytidine + Phosphate  (cytosol)
   Genes: paee:R70331_06225 or seqi:A6J79_08225 or llm:llmg_0192 or bih:BIP78_1623

39. Cytidylate Kinase, EC 2.7.4.14, 2.7.4.25
   ATP + H+ + dCMP <=> ADP + dCDP  (cytosol)
   Genes: ssr:SALIVB_1120

40. dCTP:cytidine 5'-phosphotransferase, EC 2.7.1.48
   dCTP + Cytidine <=> CMP + H+ + dCDP  (cytosol)
   Genes: lwa:SAMEA4504053_2051 or stj:SALIVA_0810

41. Dcdp Phosphotransferase, EC 2.7.4.6
   ATP + dCDP <=> ADP + dCTP  (cytosol)
   Genes: strs:SSAL8618_05765

42. dCTP nucleotidohydrolase, EC 3.6.1.12, 3.6.1.65, 3.6.1.9
   dCTP + H2O => PPi + 2 H+ + dCMP  (cytosol)
   Genes: sulf:CAP31_09545

43. dGTP:cytidine 5'-phosphotransferase, EC 2.7.1.48
   dGTP + Cytidine <=> CMP + H+ + dGDP  (cytosol)
   Genes: lwa:SAMEA4504053_2051 or stj:SALIVA_0810

44. Cytidine:orthophosphate alpha-D-ribosyltransferase, EC 2.4.2.2
   Cytosine + Ribose 1-phosphate => Phosphate + Cytidine  (cytosol)
   Genes: stf:Ssal_00947

45. ATP:cytidine 5'-phosphotransferase, EC 2.7.1.-, 2.7.1.213, 2.7.1.48
   ATP + Cytidine <=> ADP + CMP + H+  (cytosol)
   Genes: lwa:SAMEA4504053_2051 or stj:SALIVA_0810

46. GTP:cytidine 5'-phosphotransferase, EC 2.7.1.-, 2.7.1.48
   GTP + Cytidine <=> GDP + CMP + H+  (cytosol)
   Genes: lwa:SAMEA4504053_2051 or stj:SALIVA_0810

47. Cytidine Deaminase, EC 3.5.4.5
   H2O + H+ + Cytidine <=> NH3 + Uridine  (cytosol)
   Genes: sip:N597_01775 or strs:SSAL8618_06055 or sagp:V193_04415

48. CTP synthase, EC 6.3.4.2
   H2O + ATP + L-Glutamine + UTP => ADP + Phosphate + L-Glutamate + CTP + 2 H+  (cytosol)
   Genes: stf:Ssal_02036

49. ATP:CDP phosphotransferase, EC 2.7.4.6
   ATP + CDP <=> ADP + CTP  (cytosol)
   Genes: strs:SSAL8618_05765

50. Utp:Ammonia Ligase (Adp-Forming), EC 6.3.4.2
   ATP + NH3 + UTP => ADP + Phosphate + CTP + 2 H+  (cytosol)
   Genes: stf:Ssal_02036

51. ATP:UDP phosphotransferase, EC 2.7.4.6
   ATP + UDP <=> ADP + UTP  (cytosol)
   Genes: strs:SSAL8618_05765

52. Ctp:Rna Cytidylyltransferase (Dna-Directed), EC 2.7.7.48, 2.7.7.6
   PPi => CTP  (cytosol)
   Genes: seqi:A6J79_02250 or ste:STER_0192 or ssr:SALIVB_2005 or stf:Ssal_00110 or stf:Ssal_00637 or stc:str1908 or coo:CCU_27490

53. Deoxycytidine Triphosphate:Dna Deoxynucleotidyltransferase (Dna-Directed), EC 2.7.7.7
   PPi => dCTP  (cytosol)
   Genes: stc:str1174 or stf:Ssal_02107 or stf:Ssal_01672 or rca:Rcas_1545 or stj:SALIVA_0086 or ssr:SALIVB_1312 or seqi:A6J79_00730 or ssah:HSISS4_01668 or sphd:HY78_02190 or stf:Ssal_01390 or stj:SALIVA_0890 or phx:KGNDJEFE_01792 or mkc:kam1_690 or ssah:HSISS4_00809

54. Deoxythymidine Triphosphate:Dna Deoxynucleotidyltransferase (Dna-Directed), EC 2.7.7.7
   PPi => TTP  (cytosol)
   Genes: stc:str1174 or stf:Ssal_02107 or stf:Ssal_01672 or rca:Rcas_1545 or stj:SALIVA_0086 or ssr:SALIVB_1312 or seqi:A6J79_00730 or ssah:HSISS4_01668 or sphd:HY78_02190 or stf:Ssal_01390 or stj:SALIVA_0890 or phx:KGNDJEFE_01792 or mkc:kam1_690 or ssah:HSISS4_00809

55. Cytidine-5'-Monophosphate Phosphohydrolase, EC 3.1.3.5, 3.1.3.91
   CMP + H2O => Cytidine + Phosphate  (cytosol)
   Genes: paee:R70331_06225 or seqi:A6J79_08225 or llm:llmg_0192 or bih:BIP78_1623

56. OPRT, EC 2.4.2.10
   Orotidylic acid + PPi + H+ <=> PRPP + Orotate  (cytosol)
   Genes: ssr:SALIVB_1012

57. (S)-Dihydroorotate:Nad+ Oxidoreductase, EC 1.3.1.14, 1.3.3.2
   NAD + S-Dihydroorotate <=> NADH + H+ + Orotate  (cytosol)
   Genes: cki:Calkr_1374

58. Polyribonucleotide:Phosphate Uridylyltransferase, EC 2.7.7.8
   Phosphate => UDP  (cytosol)
   Genes: strs:SSAL8618_00560 or sdq:SDSE167_0266

59. Polyribonucleotide:Phosphate Cytidylyltransferase, EC 2.7.7.8
   Phosphate => CDP  (cytosol)
   Genes: strs:SSAL8618_00560 or sdq:SDSE167_0266

60. Cytidylate Kinase, EC 2.7.4.14, 2.7.4.25
   ATP + CMP + H+ <=> ADP + CDP  (cytosol)
   Genes: ssr:SALIVB_1120

61. 2',3'-Cyclic UMP 3'-nucleotidohydrolase, EC 3.1.4.16
   2',3'-Cyclic UMP + H2O <=> 3'-UMP + H+  (cytosol)
   Genes: seqi:A6J79_08225 or seqi:A6J79_03745

62. 3'-nucleotidase (3'-UMP), EC 3.1.3.6
   H2O + 3'-UMP => Phosphate + Uridine  (cytosol)
   Genes: seqi:A6J79_08225 or seqi:A6J79_03745

63. 2',3'-Cyclic CMP 3'-nucleotidohydrolase, EC 3.1.4.16
   2',3'-Cyclic CMP + H2O <=> 3'-CMP + H+  (cytosol)
   Genes: seqi:A6J79_08225 or seqi:A6J79_03745

64. 3'-nucleotidase (3'-cMP), EC 3.1.3.6
   H2O + 3'-CMP => Phosphate + Cytidine  (cytosol)
   Genes: seqi:A6J79_08225 or seqi:A6J79_03745

65. 3-Hydroxypropionate:Nadp+ Oxidoreductase, EC 1.1.1.-, 1.1.1.298
   Hydracrylic acid + NADP <=> 3-Oxopropanoate + NADPH + H+  (cytosol)
   Genes: mut:GVT53_16195 or seqi:A6J79_06635

66. R09983, EC 3.5.1.-
   (2Z)-3-aminoprop-2-enoate + H2O + H+ <=> NH3 + 3-Oxopropanoate  (cytosol)
   Genes: aht:ANTHELSMS3_02577

67. CARBPSYN-RXN, EC 6.3.5.5
   H2O + 2 ATP + L-Glutamine + H2CO3 => 2 ADP + Phosphate + L-Glutamate + 2 H+ + Carbamoylphosphate  (cytosol)
   Genes: haxi:HAALTHF_04080n or stj:SALIVA_0508

68. ASPCARBTRANS-RXN, EC 2.1.3.2
   L-Aspartate + Carbamoylphosphate => N-Carbamoyl-L-aspartate + Phosphate + H+  (cytosol)
   Genes: stf:Ssal_01641

69. Dihydroorotase, EC 3.5.2.3
   H+ + N-Carbamoyl-L-aspartate <=> H2O + S-Dihydroorotate  (cytosol)
   Genes: ssah:HSISS4_00907

70. Dihydroorotate Dehydrogenase (Ambiguous), EC 1.3.3.1, 1.3.98.1
   S-Dihydroorotate + O2 => H2O2 + Orotate  (cytosol)
   Genes: ssr:SALIVB_1200

71. ODCase, EC 4.1.1.23
   H+ + Orotidylic acid => CO2 + UMP  (cytosol)
   Genes: strs:SSAL8618_05565

72. Atp:2'-Deoxy-5-Hydroxymethylcytidine-5'-Diphosphate Phosphotransferase, EC 2.7.4.6
   2'-Deoxy-5-hydroxymethylcytidine-5'-diphosphate + ATP <=> 2'-Deoxy-5-hydroxymethylcytidine-5'-triphosphate + ADP  (cytosol)
   Genes: strs:SSAL8618_05765